Biosynthesis of unsaturated fatty acids in Proteus mirabilis (strain HI4320)
Subsystem of Path2Models BMID000000141829, a genome-scale metabolic model of Proteus mirabilis (strain HI4320). It holds 10 reactions and 16 genes.
The model assigns no subsystems; reactions are grouped by the KEGG pathway of their KEGG reaction, so a group may be only a fragment of its pathway. Arrows are two-way because the pipeline did not curate directions.

1. R07765 (MNXR1839_i), EC 1.3.1.93
   H(+) + NADH(2-) + (2E)-Octadecenoyl-[acp] <-> Octadecanoyl-[acyl-carrier protein] + NAD(+)  (intracellular)
   Genes: fabI
   KEGG R07765

2. R07764 (MNXR148_i), EC 4.2.1.134
   H2O + (2E)-Octadecenoyl-[acp] <-> 3-Hydroxyoctadecanoyl-[acp]  (intracellular)
   Genes: fabZ
   KEGG R07764

3. R07763 (MNXR192_i), EC 1.1.1.100
   H(+) + 3-Oxostearoyl-[acp] + NADPH <-> 3-Hydroxyoctadecanoyl-[acp] + NADP(+)  (intracellular)
   Genes: fabG or fabG
   KEGG R07763

4. R07759 (MNXR60504_i), EC 1.1.1.-, 1.1.1.211, 1.1.1.330
   H(+) + 3-oxooctadecanoyl-CoA(4-) + NADPH <-> 3-hydroxyoctadecanoyl-CoA(4-) + NADP(+)  (intracellular)
   Genes: fabG or fabG
   KEGG R07759

5. R07762 (MNXR36453_i), EC 2.3.1.179, 2.3.1.199, 2.3.1.41
   CO(2) + 3-Oxostearoyl-[acp] + holo-[acyl-carrier protein] <-> carboxyacetyl-[acyl-carrier protein] + palmitoyl-[acyl-carrier protein]  (intracellular)
   Genes: fabF or PMI_RS03710 or fabB
   KEGG R07762

6. R07951 (MNXR44311_i), EC 4.2.1.-
   H2O + (2E,6Z,9Z,12Z,15Z,18Z)-Tetracosahexa-2,6,9,12,15,18-enoyl-CoA <-> (6Z,9Z,12Z,15Z,18Z)-3-Hydroxytetracosapenta-6,9,12,15,18-enoyl-CoA  (intracellular)
   Genes: fadJ or fadB
   KEGG R07951

7. Palmitoyl-CoA hydrolase (MNXR1988_i), EC 3.1.2.2, 3.1.2.22
   H2O + palmitoyl-CoA <-> H(+) + palmitate + CoA  (intracellular)
   Genes: yciA or tesB or tesA or fadD or PMI_RS10255 or MetaCyc_GJIW_593_MONOMER or MetaCyc_GJIW_1362_MONOMER or MetaCyc_GJIW_1772_MONOMER
   KEGG R01274

8. Stearoyl-CoA hydrolase (MNXR1990_i), EC 3.1.2.2, 3.1.2.20
   H2O + stearoyl-CoA(4-) <-> H(+) + CoA + stearate  (intracellular)
   Genes: tesB or tesA
   KEGG R08174

9. Oleoyl-CoA hydrolase (MNXR1991_i), EC 3.1.2.-, 3.1.2.2, 3.1.2.20
   H2O + oleoyl-CoA(4-) <-> H(+) + CoA + oleate  (intracellular)
   Genes: tesB or tesA
   KEGG R08176

10. R07935 (MNXR44302_i), EC 4.2.1.-, 4.2.1.74
   H2O + (2E,6Z,9Z,12Z,15Z,18Z,21Z)-Tetracosahepta-2,6,9,12,15,18,21-enoyl- CoA <-> (6Z,9Z,12Z,15Z,18Z,21Z)-3-Hydroxytetracosahexa-6,9,12,15,18,21- enoyl-CoA  (intracellular)
   Genes: fadJ or fadB
   KEGG R07935

Genes: fabI, fabZ, fabF, PMI_RS03710, fabB, fabG, fadJ, fadB, yciA, tesB, tesA, fadD, PMI_RS10255, MetaCyc_GJIW_593_MONOMER, MetaCyc_GJIW_1362_MONOMER, MetaCyc_GJIW_1772_MONOMER